. (ModelSEED/MicrobiomeNotebooks): Valine, leucine and isoleucine biosynthesis
Organism: Parabacteroides johnsonii DSM 18315
14 reactions and 10 genes.
The model file names no subsystems; reactions are grouped by the subsystem or pathway that their identifiers have in BiGG, VMH, KEGG or MetaCyc, so a group may be only a fragment of its pathway.

1. (R)-2,3-Dihydroxy-3-methylpentanoate:NADP+ oxidoreductase (isomerizing), EC 1.1.1.86
   NADP + 2,3-Dihydroxy-3-methylvalerate <=> NADPH + H+ + (R)-3-Hydroxy-3-methyl-2-oxopentanoate  (cytosol)
   Genes: HENFFC_03920 or HENFFC_13045 or HENFFC_13045 or HENFFC_13045

2. (S)-2-Aceto-2-hydroxybutanoate:NADP+ oxidoreductase (isomerizing), EC 1.1.1.86, 5.4.99.3
   2-Aceto-2-hydroxybutanoate <=> (R)-3-Hydroxy-3-methyl-2-oxopentanoate  (cytosol)
   Genes: HENFFC_03920 or HENFFC_13045 or HENFFC_13045 or HENFFC_13045

3. 3-Isopropylmalate hydro-lyase, EC 4.2.1.33
   3-Isopropylmalate <=> H2O + 2-Isopropylmaleate  (cytosol)
   Genes: HENFFC_13025 and HENFFC_13030

4. 2-Isopropylmalate hydro-lyase, EC 4.2.1.33
   2-Isopropylmalate <=> H2O + 2-Isopropylmaleate  (cytosol)
   Genes: HENFFC_13025 or HENFFC_13030

5. 3-Isopropylmalate:NAD+ oxidoreductase, EC 1.1.1.85
   NAD + 3-Isopropylmalate <=> NADH + H+ + 2-isopropyl-3-oxosuccinate  (cytosol)
   Genes: HENFFC_13005

6. 2-Oxo-4-methyl-3-carboxypentanoate decarboxylation
   H+ + 2-isopropyl-3-oxosuccinate => CO2 + 4MOP  (cytosol)

7. (R)-2,3-Dihydroxy-3-methylpentanoate hydro-lyase, EC 4.2.1.9
   2,3-Dihydroxy-3-methylvalerate => H2O + 3MOP  (cytosol)
   Genes: HENFFC_13065

8. (2R,3S)-3-methylmalate:NAD+ oxidoreductase, EC 1.1.1.85
   NADH + CO2 + 2-Oxobutyrate <=> NAD + D-erythro-3-Methylmalate  (cytosol)
   Genes: HENFFC_13005

9. (R)-2,3-Dihydroxy-3-methylbutanoate:NADP+ oxidoreductase (isomerizing), EC 1.1.1.86
   NADP + 2,3-Dihydroxy-isovalerate <=> NADPH + H+ + 2-Oxo-3-hydroxyisovalerate  (cytosol)
   Genes: HENFFC_03920 or HENFFC_13045 or HENFFC_13045 or HENFFC_13045

10. rxn05109, EC 2.3.1.182
   H2O + Pyruvate + Acetyl-CoA => CoA + H+ + D-Citramalate  (cytosol)
   Genes: HENFFC_13015

11. pyruvate:2-oxobutanoate acetaldehydetransferase (decarboxylating), EC 2.2.1.6
   Pyruvate + H+ + 2-Oxobutyrate => CO2 + 2-Aceto-2-hydroxybutanoate  (cytosol)
   Genes: HENFFC_13055 and HENFFC_13060

12. pyruvate:pyruvate acetaldehydetransferase (decarboxylating), EC 2.2.1.6, 4.1.3.18
   2 Pyruvate + H+ => CO2 + (2S)-2-hydroxy-2-methyl-3-oxobutanoate  (cytosol)
   Genes: HENFFC_13055 and HENFFC_13060

13. (R)-2,3-Dihydroxy-3-methylbutanoate hydro-lyase, EC 4.2.1.9
   (2R)-2,3-dihydroxy-3-methylbutanoate => H2O + 3-Methyl-2-oxobutanoate  (cytosol)
   Genes: HENFFC_13065

14. acetyl-CoA:3-methyl-2-oxobutanoate C-acetyltransferase (thioester-hydrolysing, carboxymethyl-forming), EC 2.3.3.13, 4.1.3.12
   H2O + Acetyl-CoA + 3-Methyl-2-oxobutanoate => CoA + H+ + 2-Isopropylmalate  (cytosol)
   Genes: HENFFC_13035